One subsystem of SRR9220085.asm1 (Gibbons-Lab/2021_microbiome_course_data), a genome-scale metabolic model of an organism or community that the file does not name: 5 reactions and 4 genes.
The model file names no subsystems; reactions are grouped by the subsystem or pathway that their identifiers have in BiGG, VMH, KEGG or MetaCyc, so a group may be only a fragment of its pathway.

reaction | equation | compartment | EC | gene rule | PMID
A6PAG2 | ATP + Beta D-Galactose => ADP + D-Galactose 6-phosphate + H+ | cytosol | - | - | -
ABFPT2 | ATP + Beta-D-fructose => ADP + D-Fructose 6-phosphate + H+ | cytosol | - | - | -
D Fructose 1 phosphate D glyceraldehyde 3 phosphate lyase | D-Fructose 1-phosphate <=> Dihydroxyacetone phosphate + D-Glyceraldehyde | cytosol | 4.1.2.13 | k141_23_409 | -
Mannose 1 phosphate guanylyltransferase | GTP + H+ + D-Mannose 1-phosphate => GDP-D-mannose + Diphosphate | cytosol | 2.7.7.13 | k141_11_282 | -
D sorbitol dehydrogenase  D fructose producing | Nicotinamide adenine dinucleotide + D-Sorbitol => D-Fructose + H+ + Nicotinamide adenine dinucleotide - reduced | cytosol | 1.1.1.14, 1.1.1.15 | k141_11_382 or k141_23_126 | -

Subsystem: Fructose and mannose metabolism